Cardiolipin Biosynthesis CL(18:1(9Z)/16:1(9Z)/22:5(7Z,10Z,13Z,16Z,19Z)/18:4(6Z,9Z,12Z,15Z)) (SMP0652486)

Organism: Rattus norvegicus
Category: Metabolite Pathway / Metabolic

Summary:
Cardiolipin (CL) is an important component of the inner mitochondrial membrane where it constitutes about 20% of the total lipid composition. It is essential for the optimal function of numerous enzymes that are involved in mitochondrial energy metabolism (Wikipedia). Cardiolipin biosynthesis occurs mainly in the mitochondria, but there also exists an alternative synthesis route for CDP-diacylglycerol that takes place in the endoplasmic reticulum. This second route may supplement this pathway. All membrane-localized enzymes are coloured dark green in the image. First, dihydroxyacetone phosphate (or glycerone phosphate) from glycolysis is used by the cytosolic enzyme glycerol-3-phosphate dehydrogenase [NAD(+)] to synthesize sn-glycerol 3-phosphate. Second, the mitochondrial outer membrane enzyme glycerol-3-phosphate acyltransferase esterifies an acyl-group to the sn-1 position of sn-glycerol 3-phosphate to form 1-acyl-sn-glycerol 3-phosphate (lysophosphatidic acid or LPA). Third, the enzyme 1-acyl-sn-glycerol-3-phosphate acyltransferase converts LPA into phosphatidic acid (PA or 1,2-diacyl-sn-glycerol 3-phosphate) by esterifying an acyl-group to the sn-2 position of the glycerol backbone. PA is then transferred to the inner mitochondrial membrane to continue cardiolipin synthesis. Fourth, magnesium-dependent phosphatidate cytidylyltransferase catalyzes the conversion of PA into CDP-diacylglycerol. Fifth, CDP-diacylglycerol--glycerol-3-phosphate 3-phosphatidyltransferase synthesizes phosphatidylglycerophosphate (PGP). Sixth, phosphatidylglycerophosphatase and protein-tyrosine phosphatase dephosphorylates PGP to form phosphatidylglycerol (PG). Last, cardiolipin synthase catalyzes the synthesis of cardiolipin by transferring a phosphatidyl group from a second CDP-diacylglycerol to PG. It requires a divalent metal cation cofactor.

References:
PMID 15057822, PMID 22673903, PMID 15489334, PMID 15632090